One subsystem of KBase model GCF_000018405.1, a genome-scale metabolic model of Desulfosudis oleivorans Hxd3: 7 reactions and 4 genes.
The model file names no subsystems; reactions are grouped by the subsystem or pathway that their identifiers have in BiGG, VMH, KEGG or MetaCyc, so a group may be only a fragment of its pathway.

1. Undecaprenyl-diphosphate phosphohydrolase, EC 3.6.1.27
   H2O + Bactoprenyl diphosphate -> Phosphate + 2 H+ + Undecaprenylphosphate  (cytosol)
   Genes: DOLE_RS06015

2. UDPMurAc(oyl-L-Ala-D-gamma-Glu-L-Lys-D-Ala-D-Ala):undecaprenyl-phosphate phospho-N-acetylmuramoyl-pentapeptide-transferase, EC 2.7.8.13
   Undecaprenylphosphate + UDPMurAc(oyl-L-Ala-D-gamma-Glu-L-Lys-D-Ala-D-Ala) <-> UMP + MurAc(oyl-L-Ala-D-gamma-Glu-L-Lys-D-Ala-D-Ala)-diphospho- undecaprenol  (cytosol)
   Genes: DOLE_RS14350

3. UDP-N-acetylmuramoyl-L-alanyl-gamma-D-glutamyl-meso-2,6-diaminopimeloyl-D-alanyl-D-alanine:undecaprenyl-phosphate phospho-N-acetylmuramoyl-pentapeptide-transferase, EC 2.7.8.13
   Undecaprenylphosphate + UDP-N-acetylmuramoyl-L-alanyl-D-glutamyl-6-carboxy-L-lysyl-D-alanyl- D-alanine <-> UMP + Undecaprenyl-diphospho-N-acetylmuramoyl-L-alanyl-D-glutamyl-meso-2-6-diaminopimeloyl-D-alanyl-D-alanine  (cytosol)
   Genes: DOLE_RS14350

4. UDP-N-acetyl-D-glucosamine:undecaprenyl-diphospho-N-acetylmuramoyl-L-alanyl-gamma-D-glutamyl-meso-2,6-diaminopimeloyl-D-alanyl-D-alanine 4-beta-N-acetylglucosaminlytransferase, EC 2.4.1.227
   UDP-N-acetylglucosamine + Undecaprenyl-diphospho-N-acetylmuramoyl-L-alanyl-D-glutamyl-meso-2-6-diaminopimeloyl-D-alanyl-D-alanine <-> UDP + Undecaprenyl-diphospho-N-acetylmuramoyl--N-acetylglucosamine-L-ala-D-glu-meso-2-6-diaminopimeloyl-D-ala-D-ala  (cytosol)
   Genes: DOLE_RS14335

5. Undecaprenyl-diphospho-N-acetylmuramoyl-(N-acetylglucosamine)-, EC 6.3.1.2
   ATP + NH3 + Undecaprenyl-diphospho-N-acetylmuramoyl--N-acetylglucosamine-L-ala-D-glu-meso-2-6-diaminopimeloyl-D-ala-D-ala -> ADP + Phosphate + H+ + Undecaprenyl-diphospho-N-acetylmuramoyl-(N-acetylglucosamine)-L-alanyl-D-glutaminyl-meso-2,6-diaminopimeloyl-D-alanyl-D-alanine  (cytosol)
   Genes: DOLE_RS11685

6. UDP-N-acetyl-D-glucosamine:N-acetyl-alpha-D-muramyl(oyl-L-Ala-gamma-D-Glu-L-Lys-D-Ala-D-Ala)-diphosphoundecaprenol 4-beta-N-acetylglucosaminlytransferase, EC 2.4.1.227
   UDP-N-acetylglucosamine + MurAc(oyl-L-Ala-D-gamma-Glu-L-Lys-D-Ala-D-Ala)-diphospho- undecaprenol <-> UDP + Undecaprenyl-diphospho-N-acetylmuramoyl-(N-acetylglucosamine)-L-alanyl-gamma-D-glutamyl-L-lysyl-D-alanyl-D-alanine  (cytosol)
   Genes: DOLE_RS14335

7. Undecaprenyl-diphospho-N-acetylmuramoyl-(N-acetylglucosamine)-L-alanyl-gamma-D-glutamyl-L-lysyl-D-alanyl-D-alanine:ammonia ligase (ADP-forming), EC 6.3.5.-
   ATP + NH3 + Undecaprenyl-diphospho-N-acetylmuramoyl-(N-acetylglucosamine)-L-alanyl-gamma-D-glutamyl-L-lysyl-D-alanyl-D-alanine -> ADP + Phosphate + H+ + Undecaprenyl-diphospho-N-acetylmuramoyl-(N-acetylglucosamine)-L-alanyl-D-isoglutaminyl-L-lysyl-D-alanyl-D-alanine  (cytosol)
   Genes: DOLE_RS11685

Genes: DOLE_RS14335, DOLE_RS14350, DOLE_RS11685, DOLE_RS06015

Subsystem: Peptidoglycan biosynthesis